filtered-Reactions.tbl (DriesClose/Validation-PaRMMoSaHN): 9-cis, 11-trans-octadecadienoyl-CoA degradation (isomerase-dependent, yeast)
Organism: an organism or community that the file does not name
24 reactions and 3 genes.

reaction | equation | compartment | EC | gene rule | PMID
Succinyl-CoA:acetyl-CoA C-acyltransferase | CoA + 3-Oxoadipyl-CoA -> Acetyl-CoA + Succinyl-CoA | cytosol | 2.3.1.9, 2.3.1.16 | BCPNCO_14705 or BCPNCO_19510 | -
acetyl-CoA:propanoyl-CoA 2-C-acetyltransferase | Acetyl-CoA + Propionyl-CoA <-> CoA + 2-Methylacetoacetyl-CoA | cytosol | 2.3.1.9, 2.3.1.16 | BCPNCO_14705 or BCPNCO_19510 | -
butanoyl-CoA:acetyl-CoA C-butanoyltransferase | Acetyl-CoA + Butyryl-CoA <-> CoA + 3-Oxohexanoyl-CoA | cytosol | 2.3.1.9, 2.3.1.16 | BCPNCO_14705 or BCPNCO_19510 | -
Octanoyl-CoA:acetyl-CoA C-acyltransferase | Acetyl-CoA + Octanoyl-CoA <-> CoA + 3-Oxodecanoyl-CoA | cytosol | 2.3.1.9, 2.3.1.16 | BCPNCO_14705 or BCPNCO_19510 | -
myristoyl-CoA:acetylCoA C-myristoyltransferase | Acetyl-CoA + Myristoyl-CoA <-> CoA + 3-Oxopalmitoyl-CoA | cytosol | 2.3.1.9, 2.3.1.16 | BCPNCO_14705 or BCPNCO_19510 | -
Decanoyl-CoA:acetyl-CoA C-acyltransferase | Acetyl-CoA + Decanoyl-CoA <-> CoA + 3-Oxododecanoyl-CoA | cytosol | 2.3.1.9, 2.3.1.16 | BCPNCO_14705 or BCPNCO_19510 | -
Hexanoyl-CoA:acetyl-CoA C-acyltransferase | Acetyl-CoA + Hexanoyl-CoA <-> CoA + 3-Oxooctanoyl-CoA | cytosol | 2.3.1.9, 2.3.1.16 | BCPNCO_14705 or BCPNCO_19510 | -
rxn03796 | CoA + Benzoyl acetyl-CoA <-> H+ + Acetyl-CoA + Benzoyl-CoA | cytosol | 2.3.1.9, 2.3.1.16 | BCPNCO_14705 or BCPNCO_19510 | -
Acyl-CoA:acetyl-CoA C-acyltransferase | Acetyl-CoA + Acyl-CoA <-> CoA + 3-Oxoacyl-CoA | cytosol | 2.3.1.9, 2.3.1.16 | BCPNCO_14705 or BCPNCO_19510 | -
Lauroyl-CoA:acetyl-CoA C-acyltransferase | Acetyl-CoA + Lauroyl-CoA <-> CoA + 3-Oxotetradecanoyl-CoA | cytosol | 2.3.1.9, 2.3.1.16 | BCPNCO_14705 or BCPNCO_19510 | -
rxn07681 | Acetyl-CoA + OPC6-CoA <-> CoA + 3-Oxo-OPC8-CoA | cytosol | 2.3.1.9, 2.3.1.16 | BCPNCO_14705 or BCPNCO_19510 | -
rxn07685 | Acetyl-CoA + OPC4-CoA <-> CoA + 3-Oxo-OPC6-CoA | cytosol | 2.3.1.9, 2.3.1.16 | BCPNCO_14705 or BCPNCO_19510 | -
rxn07689 | Acetyl-CoA + (+)-7-Isojasmonic acid CoA <-> CoA + 3-Oxo-OPC4-CoA | cytosol | 2.3.1.9, 2.3.1.16 | BCPNCO_14705 or BCPNCO_19510 | -
rxn07727 | Acetyl-CoA + (4Z,7Z,10Z,13Z,16Z,19Z)-Docosahexaenoyl-CoA <-> CoA + (6Z,9Z,12Z,15Z,18Z,21Z)-3-Oxotetracosahexa-6,9,12,15,18,21-enoyl-CoA | cytosol | 2.3.1.9, 2.3.1.16 | BCPNCO_14705 or BCPNCO_19510 | -
rxn07743 | Acetyl-CoA + (4Z,7Z,10Z,13Z,16Z)-Docosapentaenoyl-CoA <-> CoA + (6Z,9Z,12Z,15Z,18Z)-3-Oxotetracosapenta-6,9,12,15,18-enoyl-CoA | cytosol | 2.3.1.9, 2.3.1.16 | BCPNCO_14705 or BCPNCO_19510 | -
7-methyl-3-oxo-6-octenoyl-CoA:acetyl-CoA C-acyltransferase | CoA + 7-Methyl-3-oxo-6-octenoyl-CoA <-> Acetyl-CoA + 5-Methylhex-4-enoyl-CoA | cytosol | 2.3.1.9, 2.3.1.16 | BCPNCO_14705 or BCPNCO_19510 | -
3-methylcrotonyl-CoA:acetyl-CoA C-acyltransferase | CoA + 5-Methyl-3-oxo-4-hexenoyl-CoA <-> H+ + Acetyl-CoA + Dimethylacryloyl-CoA | cytosol | 2.3.1.9, 2.3.1.16 | BCPNCO_14705 or BCPNCO_19510 | -
acetyl-CoA C-acyltransferase, putative / 3-ketoacyl-CoA thiolase, putative | CoA + 3alpha,7alpha-Dihydroxy-5beta-24-oxocholestanoyl-CoA -> Propionyl-CoA + Chenodeoxyglycocholoyl-CoA | cytosol | 2.3.1.9, 2.3.1.16 | BCPNCO_14705 or BCPNCO_19510 | -
3-ketoacyl-CoA thiolase | CoA + 3-Oxostearoyl-CoA -> H+ + Acetyl-CoA + Palmitoyl-CoA | cytosol | 2.3.1.9, 2.3.1.16 | BCPNCO_14705 or BCPNCO_19510 | -
acyl-CoA oxidase (hexadecanoyl-CoA), peroxisomal | O2 + Palmitoyl-CoA -> H2O2 + (2E)-Hexadecenoyl-CoA | cytosol | 1.3.3.6 | BCPNCO_18270 | -
acyl-CoA oxidase (octadecanoyl-CoA), peroxisomal | H+ + O2 + strcoa -> H2O2 + (2E)-Octadecenoyl-CoA | cytosol | 1.3.3.6 | BCPNCO_18270 | -
acyl-CoA oxidase | O2 + Myristoyl-CoA -> H2O2 + (2E)-Tetradecenoyl-CoA | cytosol | 1.3.3.6 | BCPNCO_18270 | -
acyl-CoA oxidase (dodecanoyl-CoA), peroxisomal | O2 + Lauroyl-CoA -> H2O2 + (2E)-Dodecenoyl-CoA | cytosol | 1.3.3.6 | BCPNCO_18270 | -
acyl-CoA oxidase (decanoyl-CoA), peroxisomal | O2 + Decanoyl-CoA -> H2O2 + (2E)-Decenoyl-CoA | cytosol | 1.3.3.6 | BCPNCO_18270 | -